A KEGG organism pathway
Organism: Serratia marcescens SM39 (Prokaryotes > Bacteria > Enterobacteria > Serratia)
Genes are placed on KEGG's reference pathway by orthology. The organism may not use every step.

Reaction sequence 1:
1) L-Glutamate => L-Glutamyl-tRNA(Glu). tRNA(Glu) + L-Glutamate + ATP <=> L-Glutamyl-tRNA(Glu) + Diphosphate + AMP (R05578, EC 6.1.1.17). Catalysed by glutamyl-tRNA synthetase: gltX (SM39_3036).
2) L-Glutamyl-tRNA(Glu) => (S)-4-Amino-5-oxopentanoate. L-Glutamyl-tRNA(Glu) + NADPH + H+ <=> (S)-4-Amino-5-oxopentanoate + tRNA(Glu) + NADP+ (R04109, EC 1.2.1.70). Catalysed by glutamyl-tRNA reductase: hemA (SM39_1466).
3) (S)-4-Amino-5-oxopentanoate => 5-Aminolevulinate. 5-Aminolevulinate <=> (S)-4-Amino-5-oxopentanoate (R02272, EC 5.4.3.8). Catalysed by glutamate-1-semialdehyde 2,1-aminomutase: hemL (SM39_0096).
4) 5-Aminolevulinate => Porphobilinogen. 2 5-Aminolevulinate <=> Porphobilinogen + 2 H2O (R00036, EC 4.2.1.24). Catalysed by porphobilinogen synthase: hemB (SM39_4252).
5) Porphobilinogen => Hydroxymethylbilane. 4 Porphobilinogen + H2O <=> Hydroxymethylbilane + 4 Ammonia (R00084, EC 2.5.1.61). Catalysed by hydroxymethylbilane synthase: hemC (SM39_4323).
6) Hydroxymethylbilane => Uroporphyrinogen III. Hydroxymethylbilane <=> Uroporphyrinogen III + H2O (R03165, EC 4.2.1.75). Catalysed by uroporphyrinogen-III synthase: hemD (SM39_4324).
7) Uroporphyrinogen III => Coproporphyrinogen III. Uroporphyrinogen III <=> Coproporphyrinogen III + 4 CO2 (R03197, EC 4.1.1.37). Catalysed by uroporphyrinogen decarboxylase: hemE (SM39_4214).
8) Coproporphyrinogen III => Protoporphyrinogen IX. Coproporphyrinogen III + Oxygen <=> Protoporphyrinogen IX + 2 CO2 + 2 H2O (R03220, EC 1.3.3.3). Catalysed by coproporphyrinogen III oxidase: hemF (SM39_3076). Alternatively: Coproporphyrinogen III + 2 S-Adenosyl-L-methionine <=> Protoporphyrinogen IX + 2 CO2 + 2 L-Methionine + 2 5'-Deoxyadenosine (R06895, EC 1.3.98.3). Catalysed by oxygen-independent coproporphyrinogen III oxidase: hemN (SM39_4510).
9) Protoporphyrinogen IX => Protoporphyrin. Protoporphyrinogen IX + 3 Quinone <=> Protoporphyrin + 3 Hydroquinone (R09489, EC 1.3.5.3). Catalysed by menaquinone-dependent protoporphyrinogen oxidase: hemG (SM39_4242).
10) Protoporphyrin => Heme. Protoporphyrin + Fe2+ <=> Heme + 2 H+ (R00310, EC 4.98.1.1). Catalysed by protoporphyrin/coproporphyrin ferrochelatase: hemH (SM39_0464).

Reaction sequence 2:
1) L-Glutamyl-tRNA(Glu) => (S)-4-Amino-5-oxopentanoate. Reaction R04109 (hemA), as in step 2 of reaction sequence 1.
2) (S)-4-Amino-5-oxopentanoate => 5-Aminolevulinate. Reaction R02272 (hemL), as in step 3 of reaction sequence 1.
3) 5-Aminolevulinate => Porphobilinogen. Reaction R00036 (hemB), as in step 4 of reaction sequence 1.
4) Porphobilinogen => Hydroxymethylbilane. Reaction R00084 (hemC), as in step 5 of reaction sequence 1.
5) Hydroxymethylbilane => Uroporphyrinogen III. Reaction R03165 (hemD), as in step 6 of reaction sequence 1.
6) Uroporphyrinogen III => Precorrin 2. 2 S-Adenosyl-L-methionine + Uroporphyrinogen III <=> 2 S-Adenosyl-L-homocysteine + Precorrin 2 (R03194, EC 2.1.1.107). Catalysed by uroporphyrin-III C-methyltransferase / precorrin-2 dehydrogenase / sirohydrochlorin ferrochelatase: SM39_4049, cysG (SM39_0128); uroporphyrin-III C-methyltransferase: SM39_1886; uroporphyrin-III C-methyltransferase: hemX (SM39_4325).
7) Precorrin 2 => Sirohydrochlorin. Precorrin 2 + NAD+ <=> Sirohydrochlorin + NADH + H+ (R03947, EC 1.3.1.76). Catalysed by uroporphyrin-III C-methyltransferase / precorrin-2 dehydrogenase / sirohydrochlorin ferrochelatase: SM39_4049, cysG.
8) Sirohydrochlorin => Siroheme. Siroheme + 2 H+ <=> Fe2+ + Sirohydrochlorin (R02864, EC 4.99.1.4). Catalysed by uroporphyrin-III C-methyltransferase / precorrin-2 dehydrogenase / sirohydrochlorin ferrochelatase: SM39_4049, cysG.

Further reactions:
- Cob(II)yrinate a,c diamide => Adenosyl cobyrinate a,c diamide. 2 ATP + 2 Cob(II)yrinate a,c diamide + [Reduced NADPH---hemoprotein reductase] <=> 2 Triphosphate + 2 Adenosyl cobyrinate a,c diamide + [Oxidized NADPH---hemoprotein reductase] (R12184, EC 2.5.1.17). Catalysed by cob(I)alamin adenosyltransferase: btuR (SM39_2111).
- Coproporphyrin III => Fe-coproporphyrin III. Fe-coproporphyrin III + 2 H+ <=> Coproporphyrin III + Fe2+ (R11329, EC 4.99.1.9). Catalysed by protoporphyrin/coproporphyrin ferrochelatase: hemH.
- Glycine => 5-Aminolevulinate. Succinyl-CoA + Glycine <=> 5-Aminolevulinate + CoA + CO2 (R00830, EC 2.3.1.37). Catalysed by 5-aminolevulinate synthase: SM39_1297.
- Cob(I)yrinate a,c diamide => Adenosyl cobyrinate a,c diamide. Cob(I)yrinate a,c diamide + ATP <=> Adenosyl cobyrinate a,c diamide + Triphosphate (R05220, EC 2.5.1.17). Catalysed by cob(I)alamin adenosyltransferase: btuR.
- Uroporphyrinogen I => Coproporphyrinogen I. Uroporphyrinogen I <=> Coproporphyrinogen I + 4 CO2 (R04972, EC 4.1.1.37). Catalysed by uroporphyrinogen decarboxylase: hemE.
- Fe2+ => Fe3+. Oxygen + 4 Fe2+ + 4 H+ <=> 4 Fe3+ + 2 H2O (R00078, EC 1.16.3.1). Catalysed by bacterioferritin: bfr (SM39_3997).
- Heme => Heme O. Heme + H2O + trans,trans-Farnesyl diphosphate <=> Heme O + Diphosphate (R07411, EC 2.5.1.141). Catalysed by heme o synthase: cyoE (SM39_0392).
- Cob(I)alamin => Cobamide coenzyme. ATP + Cob(I)alamin <=> Triphosphate + Cobamide coenzyme (R01492, EC 2.5.1.17). Catalysed by cob(I)alamin adenosyltransferase: btuR.
- Cobinamide => Adenosyl cobinamide. ATP + Cobinamide <=> Triphosphate + Adenosyl cobinamide (R07268, EC 2.5.1.17). Catalysed by cob(I)alamin adenosyltransferase: btuR.

The pathway described above: Porphyrin metabolism - Serratia marcescens SM39
KEGG pathway smar00860
Class: Metabolism > Metabolism of cofactors and vitamins

Modules complete in this genome:
- Heme biosynthesis, plants and bacteria, glutamate => heme (M00121)
- Siroheme biosynthesis, glutamyl-tRNA => siroheme (M00846)
